AGORA2 Lactobacillus fermentum CECT 5716: Terpenoid backbone biosynthesis
Organism: Lactobacillus fermentum CECT 5716
14 reactions and 8 genes.
Reactions are grouped by the subsystem they have in other AGORA2 strains.

1. 1-deoxy-D-xylulose 5-phosphate synthase (DXPS), EC 4.1.3.37
   Glyceraldehyde 3-phosphate + H+ + Pyruvate => CO2 + 1-deoxy-D-xylulose 5-phosphate  (cytoplasm)
   Genes: 712938.3.1208.peg or 712938.3.2046.peg or 712938.3.2047.peg

2. 1-deoxy-D-xylulose reductoisomerase (DXPRIi), EC 1.1.1.267
   1-deoxy-D-xylulose 5-phosphate + H+ + NADPH => 2-C-methyl-D-erythritol 4-phosphate + NADP+  (cytoplasm)

3. 2-C-methyl-D-erythritol 4-phosphate cytidylyltransferase (MEPCT), EC 2.7.7.60
   2-C-methyl-D-erythritol 4-phosphate + CTP + H+ => 4-(cytidine 5-diphospho)-2-C-methyl-D-erythritol + Diphosphate  (cytoplasm)

4. 4-(cytidine 5-diphospho)-2-C-methyl-D-erythritol kinase (CDPMEK), EC 2.7.1.148
   4-(cytidine 5-diphospho)-2-C-methyl-D-erythritol + ATP => 2-phospho-4-(cytidine 5-diphospho)-2-C-methyl-D-erythritol + ADP + H+  (cytoplasm)
   Genes: LC40_RS01105

5. 2-C-methyl-D-erythritol 2,4-cyclodiphosphate synthase (MECDPS), EC 4.6.1.12
   2-phospho-4-(cytidine 5-diphospho)-2-C-methyl-D-erythritol => 2-C-methyl-D-erythritol 2,4-cyclodiphosphate + CMP  (cytoplasm)

6. 2C-methyl-D-erythritol 2,4 cyclodiphosphate dehydratase (MECDPDH2), EC 1.17.7.1
   2-C-methyl-D-erythritol 2,4-cyclodiphosphate + NADH => 1-hydroxy-2-methyl-2-(E)-butenyl 4-diphosphate + H2O + NAD+  (cytoplasm)

7. 1-hydroxy-2-methyl-2-(E)-butenyl 4-diphosphate reductase (dmpp) (DMPPS), EC 1.17.1.2
   1-hydroxy-2-methyl-2-(E)-butenyl 4-diphosphate + H+ + NADH => Dimethylallyl diphosphate + H2O + NAD+  (cytoplasm)

8. dimethylallyl-diphosphate:leachianone-G 2-dimethylallyltransferase (LCNGDMAT)
   Dimethylallyl diphosphate + Leachianone G <=> Diphosphate + Sophoraflavanone G  (cytoplasm)
   Genes: LC40_RS07250

9. dimethylallyl-diphosphate:naringenin 8-dimethylallyltransferase (NGNDMAT)
   Dimethylallyl diphosphate + Naringenin <=> Flavaprenin + Diphosphate  (cytoplasm)
   Genes: WP_012391347.1

10. geranylgeranyltranstransferase (GGTT), EC 2.5.1.81
   2-trans,6-trans,10-trans-geranylgeranyl diphosphate(3-) + Isopentenyl diphosphate => all-trans-Pentaprenyl diphosphate + Diphosphate  (cytoplasm)
   Genes: LC40_RS06340

11. trans-pentaprenyltranstransferase (PPTT), EC 2.5.1.90
   Isopentenyl diphosphate + all-trans-Pentaprenyl diphosphate => all-trans-Hexaprenyl diphosphate + Diphosphate  (cytoplasm)
   Genes: LC40_RS06340

12. trans-hexaprenyltranstransferase (HEXTT), EC 2.5.1.30
   all-trans-Hexaprenyl diphosphate + Isopentenyl diphosphate => all-trans-Heptaprenyl diphosphate + Diphosphate  (cytoplasm)
   Genes: unknown gene and LC40_RS06340

13. all-trans-Heptaprenyltransferase (HETT), EC 2.5.1.90
   all-trans-Heptaprenyl diphosphate + Isopentenyl diphosphate => all-trans-Octaprenyl diphosphate + Diphosphate  (cytoplasm)

14. S-prenyl-L-cysteine:oxygen oxidoreductase (PCYSOR)
   H2O + O2 + Prenyl-L-cysteine => L-cysteine + Hydrogen peroxide + Prenal  (cytoplasm)
   Genes: WP_041812726.1